D-Arginine and D-ornithine metabolism in an organism or community that the file does not name
Subsystem of 699034.5.definedminimal (emmamglass/reconstructor), a genome-scale metabolic model of an organism or community that the file does not name. It holds 4 reactions and 4 genes.
The model file names no subsystems; reactions are grouped by the subsystem or pathway that their identifiers have in BiGG, VMH, KEGG or MetaCyc, so a group may be only a fragment of its pathway.
The model names genes by KEGG entries, such as cdc:CD196_0405. These are probably homologs, not this organism's own genes.

1. Ornithine Racemase, EC 5.1.1.10, 5.1.1.12, 5.1.1.9
   Ornithine ⇌ D-Ornithine  (cytosol)
   Genes: cdc:CD196_0405

2. D-Ornithine 4,5-aminomutase, EC 5.4.3.5
   D-Ornithine ⇌ 2,4-Diaminopentanoate  (cytosol)
   Genes: cdc:CD196_0402 or cdc:CD196_0403

3. D-Threo-2,4-Diaminopentanoate:Nadp+ Oxidoreductase(Deaminating), EC 1.4.1.12
   2,4-Diaminopentanoate + H2O + NADP ⇌ 2-Amino-4-oxopentanoate + NADPH + NH3 + H+  (cytosol)
   Genes: cdc:CD196_0399

4. D-threo-2,4-diaminopentanoate:NAD+ oxidoreductase (deaminating), EC 1.4.1.12
   H2O + NAD + 2,4-Diaminopentanoate ⇌ NADH + NH3 + H+ + 2-Amino-4-oxopentanoate  (cytosol)
   Genes: cdc:CD196_0399

Genes: cdc:CD196_0399, cdc:CD196_0405, cdc:CD196_0402, cdc:CD196_0403